pelargonidin_model (AndrasHartmann/OptPipe): Cysteine Metabolism
Organism: an organism or community that the file does not name
9 reactions and 9 genes.

- 3 H2O + 3 NADP+ + Hydrogen sulfide <-> 5 H+ + 3 NADPH + Sulfite in the cytoplasm. cysI, encoded by cysI.
- ATP C10H12N5O13P3 + H2O + GTP C10H12N5O14P3 + Sulfite <-> Phosphate + GDP C10H12N5O11P2 + Diphosphate + Adenosine 5'-phosphosulfate in the cytoplasm. cysND, encoded by cysND.
- Reduced thioredoxin + Adenosine 5'-phosphosulfate -> 2 H+ + AMP C10H12N5O7P + Oxidized thioredoxin + Sulfite in the cytoplasm. cysH 1, encoded by cysH_1.
- ATP C10H12N5O13P3 + Adenosine 5'-phosphosulfate <-> H+ + ADP C10H12N5O10P2 + 3'-Phosphoadenylyl sulfate in the cytoplasm. cysC, encoded by cysC.
- Reduced thioredoxin + 3'-Phosphoadenylyl sulfate -> 2 H+ + Oxidized thioredoxin + Sulfite + Adenosine 3',5'-bisphosphate in the cytoplasm. cysH 2, encoded by cysH_2.
- H2O + Adenosine 3',5'-bisphosphate -> Phosphate + AMP C10H12N5O7P in the cytoplasm. unk 34, encoded by unk_34.
- Acetyl-CoA + L-Serine -> CoA + O-Acetyl-L-serine in the cytoplasm. cysE, encoded by cysE.
- Hydrogen sulfide + O-Acetyl-L-serine -> H+ + Acetate + L-Cysteine in the cytoplasm. cysKM, encoded by cysKM.
- Urea CH4N2O -> CO2 + 2 Ammonia in the cytoplasm. ureA, encoded by ureA.

Genes: cysI, cysKM, cysE, cysND, cysH_1, cysC, cysH_2, unk_34, ureA